Pathway: Metabolic pathways - Paraburkholderia phytofirmans PsJN (part 1 of 11)
KEGG pathway bpy01100
Organism: Paraburkholderia phytofirmans PsJN (Prokaryotes > Bacteria > Betaproteobacteria > Paraburkholderia)
Genes are placed on KEGG's reference pathway by orthology. The organism may not use every step.
Only part of this genome's gene assignments is listed here.
Class: Pathway map

## Fatty acid biosynthesis, elongation (module M00083, complete in this genome)
1) Acetyl-[acyl-carrier protein] + Malonyl-[acyl-carrier protein] <=> Acetoacetyl-[acp]. Acetyl-[acyl-carrier protein] + Malonyl-[acyl-carrier protein] <=> Acetoacetyl-[acp] + CO2 + Acyl-carrier protein (R04355, EC 2.3.1.179, 2.3.1.41). Catalysed by 3-oxoacyl-[acyl-carrier-protein] synthase I: Bphyt_3050, Bphyt_3054; 3-oxoacyl-[acyl-carrier-protein] synthase II: Bphyt_2908, Bphyt_3051.
2) Acetoacetyl-[acp] <=> (3R)-3-Hydroxybutanoyl-[acyl-carrier protein]. (3R)-3-Hydroxybutanoyl-[acyl-carrier protein] + NADP+ <=> Acetoacetyl-[acp] + NADPH + H+ (R04533, EC 1.1.1.100). Catalysed by 3-oxoacyl-[acyl-carrier protein] reductase: Bphyt_0979, Bphyt_1094, Bphyt_1303, Bphyt_1428, Bphyt_1675, Bphyt_2144, Bphyt_2165, Bphyt_2392, Bphyt_2910, Bphyt_3052, Bphyt_4455, Bphyt_6213, Bphyt_6446, Bphyt_6655.
3) (3R)-3-Hydroxybutanoyl-[acyl-carrier protein] <=> But-2-enoyl-[acyl-carrier protein]. (3R)-3-Hydroxybutanoyl-[acyl-carrier protein] <=> But-2-enoyl-[acyl-carrier protein] + H2O (R04428, EC 4.2.1.59). Catalysed by 3-hydroxyacyl-[acyl-carrier-protein] dehydratase: Bphyt_2444.
4) But-2-enoyl-[acyl-carrier protein] <=> Butyryl-[acp]. Butyryl-[acp] + NAD+ <=> But-2-enoyl-[acyl-carrier protein] + NADH + H+ (R04429, EC 1.3.1.9). Catalysed by enoyl-[acyl-carrier protein] reductase I: Bphyt_2502; enoyl-[acyl-carrier protein] reductase / trans-2-enoyl-CoA reductase (NAD+): Bphyt_2012. Alternatively: Butyryl-[acp] + NADP+ <=> But-2-enoyl-[acyl-carrier protein] + NADPH + H+ (R04430, EC 1.3.1.10). Catalysed by enoyl-[acyl-carrier protein] reductase I: Bphyt_2502.
5) Butyryl-[acp] + Malonyl-[acyl-carrier protein] <=> 3-Oxohexanoyl-[acp]. Butyryl-[acp] + Malonyl-[acyl-carrier protein] <=> 3-Oxohexanoyl-[acp] + CO2 + Acyl-carrier protein (R04952, EC 2.3.1.179, 2.3.1.41). Catalysed by 3-oxoacyl-[acyl-carrier-protein] synthase I: Bphyt_3050, Bphyt_3054; 3-oxoacyl-[acyl-carrier-protein] synthase II: Bphyt_2908, Bphyt_3051.
6) 3-Oxohexanoyl-[acp] <=> (3R)-3-Hydroxyhexanoyl-[acyl-carrier protein]. (3R)-3-Hydroxyhexanoyl-[acyl-carrier protein] + NADP+ <=> 3-Oxohexanoyl-[acp] + NADPH + H+ (R04953, EC 1.1.1.100). Catalysed by 3-oxoacyl-[acyl-carrier protein] reductase: Bphyt_0979, Bphyt_1094, Bphyt_1303, Bphyt_1428, Bphyt_1675, Bphyt_2144, Bphyt_2165, Bphyt_2392, Bphyt_2910, Bphyt_3052, Bphyt_4455, Bphyt_6213, Bphyt_6446, Bphyt_6655.
7) (3R)-3-Hydroxyhexanoyl-[acyl-carrier protein] <=> trans-Hex-2-enoyl-[acp]. (3R)-3-Hydroxyhexanoyl-[acyl-carrier protein] <=> trans-Hex-2-enoyl-[acp] + H2O (R04954, EC 4.2.1.59). Catalysed by 3-hydroxyacyl-[acyl-carrier-protein] dehydratase: Bphyt_2444.
8) trans-Hex-2-enoyl-[acp] <=> Hexanoyl-[acp]. Hexanoyl-[acp] + NAD+ <=> trans-Hex-2-enoyl-[acp] + NADH + H+ (R04955, EC 1.3.1.9). Catalysed by enoyl-[acyl-carrier protein] reductase I: Bphyt_2502; enoyl-[acyl-carrier protein] reductase / trans-2-enoyl-CoA reductase (NAD+): Bphyt_2012. Alternatively: Hexanoyl-[acp] + NADP+ <=> trans-Hex-2-enoyl-[acp] + NADPH + H+ (R04956, EC 1.3.1.10). Catalysed by enoyl-[acyl-carrier protein] reductase I: Bphyt_2502.
9) Hexanoyl-[acp] + Malonyl-[acyl-carrier protein] <=> 3-Oxooctanoyl-[acp]. Hexanoyl-[acp] + Malonyl-[acyl-carrier protein] <=> 3-Oxooctanoyl-[acp] + CO2 + Acyl-carrier protein (R04957, EC 2.3.1.179, 2.3.1.41). Catalysed by 3-oxoacyl-[acyl-carrier-protein] synthase I: Bphyt_3050, Bphyt_3054; 3-oxoacyl-[acyl-carrier-protein] synthase II: Bphyt_2908, Bphyt_3051.
10) 3-Oxooctanoyl-[acp] <=> (3R)-3-Hydroxyoctanoyl-[acyl-carrier protein]. (3R)-3-Hydroxyoctanoyl-[acyl-carrier protein] + NADP+ <=> 3-Oxooctanoyl-[acp] + NADPH + H+ (R04536, EC 1.1.1.100). Catalysed by 3-oxoacyl-[acyl-carrier protein] reductase: Bphyt_0979, Bphyt_1094, Bphyt_1303, Bphyt_1428, Bphyt_1675, Bphyt_2144, Bphyt_2165, Bphyt_2392, Bphyt_2910, Bphyt_3052, Bphyt_4455, Bphyt_6213, Bphyt_6446, Bphyt_6655.
11) (3R)-3-Hydroxyoctanoyl-[acyl-carrier protein] <=> trans-Oct-2-enoyl-[acp]. (3R)-3-Hydroxyoctanoyl-[acyl-carrier protein] <=> trans-Oct-2-enoyl-[acp] + H2O (R04537, EC 4.2.1.59). Catalysed by 3-hydroxyacyl-[acyl-carrier-protein] dehydratase: Bphyt_2444.
12) trans-Oct-2-enoyl-[acp] <=> Octanoyl-[acp]. Octanoyl-[acp] + NAD+ <=> trans-Oct-2-enoyl-[acp] + NADH + H+ (R04958, EC 1.3.1.9). Catalysed by enoyl-[acyl-carrier protein] reductase I: Bphyt_2502; enoyl-[acyl-carrier protein] reductase / trans-2-enoyl-CoA reductase (NAD+): Bphyt_2012. Alternatively: Octanoyl-[acp] + NADP+ <=> trans-Oct-2-enoyl-[acp] + NADPH + H+ (R04959, EC 1.3.1.10). Catalysed by enoyl-[acyl-carrier protein] reductase I: Bphyt_2502.
13) Octanoyl-[acp] + Malonyl-[acyl-carrier protein] <=> 3-Oxodecanoyl-[acp]. Octanoyl-[acp] + Malonyl-[acyl-carrier protein] <=> 3-Oxodecanoyl-[acp] + CO2 + Acyl-carrier protein (R04960, EC 2.3.1.179, 2.3.1.41). Catalysed by 3-oxoacyl-[acyl-carrier-protein] synthase I: Bphyt_3050, Bphyt_3054; 3-oxoacyl-[acyl-carrier-protein] synthase II: Bphyt_2908, Bphyt_3051.
14) 3-Oxodecanoyl-[acp] <=> (3R)-3-Hydroxydecanoyl-[acyl-carrier protein]. (3R)-3-Hydroxydecanoyl-[acyl-carrier protein] + NADP+ <=> 3-Oxodecanoyl-[acp] + NADPH (R04534, EC 1.1.1.100). Catalysed by 3-oxoacyl-[acyl-carrier protein] reductase: Bphyt_0979, Bphyt_1094, Bphyt_1303, Bphyt_1428, Bphyt_1675, Bphyt_2144, Bphyt_2165, Bphyt_2392, Bphyt_2910, Bphyt_3052, Bphyt_4455, Bphyt_6213, Bphyt_6446, Bphyt_6655.
15) (3R)-3-Hydroxydecanoyl-[acyl-carrier protein] <=> trans-Dec-2-enoyl-[acp]. (3R)-3-Hydroxydecanoyl-[acyl-carrier protein] <=> trans-Dec-2-enoyl-[acp] + H2O (R04535, EC 4.2.1.59). Catalysed by 3-hydroxyacyl-[acyl-carrier-protein] dehydratase: Bphyt_2444.
16) trans-Dec-2-enoyl-[acp] <=> Decanoyl-[acp]. Decanoyl-[acp] + NAD+ <=> trans-Dec-2-enoyl-[acp] + NADH + H+ (R04961, EC 1.3.1.9). Catalysed by enoyl-[acyl-carrier protein] reductase I: Bphyt_2502; enoyl-[acyl-carrier protein] reductase / trans-2-enoyl-CoA reductase (NAD+): Bphyt_2012. Alternatively: Decanoyl-[acp] + NADP+ <=> trans-Dec-2-enoyl-[acp] + NADPH + H+ (R04962, EC 1.3.1.10). Catalysed by enoyl-[acyl-carrier protein] reductase I: Bphyt_2502.
17) Decanoyl-[acp] + Malonyl-[acyl-carrier protein] <=> 3-Oxododecanoyl-[acp]. Decanoyl-[acp] + Malonyl-[acyl-carrier protein] <=> 3-Oxododecanoyl-[acp] + CO2 + Acyl-carrier protein (R04963, EC 2.3.1.179, 2.3.1.41). Catalysed by 3-oxoacyl-[acyl-carrier-protein] synthase I: Bphyt_3050, Bphyt_3054; 3-oxoacyl-[acyl-carrier-protein] synthase II: Bphyt_2908, Bphyt_3051.
18) 3-Oxododecanoyl-[acp] <=> (3R)-3-Hydroxydodecanoyl-[acyl-carrier protein]. (3R)-3-Hydroxydodecanoyl-[acyl-carrier protein] + NADP+ <=> 3-Oxododecanoyl-[acp] + NADPH + H+ (R04964, EC 1.1.1.100). Catalysed by 3-oxoacyl-[acyl-carrier protein] reductase: Bphyt_0979, Bphyt_1094, Bphyt_1303, Bphyt_1428, Bphyt_1675, Bphyt_2144, Bphyt_2165, Bphyt_2392, Bphyt_2910, Bphyt_3052, Bphyt_4455, Bphyt_6213, Bphyt_6446, Bphyt_6655.
19) (3R)-3-Hydroxydodecanoyl-[acyl-carrier protein] <=> trans-Dodec-2-enoyl-[acp]. (3R)-3-Hydroxydodecanoyl-[acyl-carrier protein] <=> trans-Dodec-2-enoyl-[acp] + H2O (R04965, EC 4.2.1.59). Catalysed by 3-hydroxyacyl-[acyl-carrier-protein] dehydratase: Bphyt_2444.
20) trans-Dodec-2-enoyl-[acp] <=> Dodecanoyl-[acyl-carrier protein]. Dodecanoyl-[acyl-carrier protein] + NAD+ <=> trans-Dodec-2-enoyl-[acp] + NADH + H+ (R04724, EC 1.3.1.9). Catalysed by enoyl-[acyl-carrier protein] reductase I: Bphyt_2502; enoyl-[acyl-carrier protein] reductase / trans-2-enoyl-CoA reductase (NAD+): Bphyt_2012. Alternatively: Dodecanoyl-[acyl-carrier protein] + NADP+ <=> trans-Dodec-2-enoyl-[acp] + NADPH + H+ (R04725, EC 1.3.1.10). Catalysed by enoyl-[acyl-carrier protein] reductase I: Bphyt_2502.
21) Dodecanoyl-[acyl-carrier protein] + Malonyl-[acyl-carrier protein] <=> 3-Oxotetradecanoyl-[acp]. Dodecanoyl-[acyl-carrier protein] + Malonyl-[acyl-carrier protein] <=> 3-Oxotetradecanoyl-[acp] + CO2 + Acyl-carrier protein (R04726, EC 2.3.1.179, 2.3.1.41). Catalysed by 3-oxoacyl-[acyl-carrier-protein] synthase I: Bphyt_3050, Bphyt_3054; 3-oxoacyl-[acyl-carrier-protein] synthase II: Bphyt_2908, Bphyt_3051.
22) 3-Oxotetradecanoyl-[acp] <=> (3R)-3-Hydroxytetradecanoyl-[acyl-carrier protein]. (3R)-3-Hydroxytetradecanoyl-[acyl-carrier protein] + NADP+ <=> 3-Oxotetradecanoyl-[acp] + NADPH + H+ (R04566, EC 1.1.1.100). Catalysed by 3-oxoacyl-[acyl-carrier protein] reductase: Bphyt_0979, Bphyt_1094, Bphyt_1303, Bphyt_1428, Bphyt_1675, Bphyt_2144, Bphyt_2165, Bphyt_2392, Bphyt_2910, Bphyt_3052, Bphyt_4455, Bphyt_6213, Bphyt_6446, Bphyt_6655.
23) (3R)-3-Hydroxytetradecanoyl-[acyl-carrier protein] <=> trans-Tetradec-2-enoyl-[acp]. (3R)-3-Hydroxytetradecanoyl-[acyl-carrier protein] <=> trans-Tetradec-2-enoyl-[acp] + H2O (R04568, EC 4.2.1.59). Catalysed by 3-hydroxyacyl-[acyl-carrier-protein] dehydratase: Bphyt_2444.
24) trans-Tetradec-2-enoyl-[acp] <=> Tetradecanoyl-[acp]. Tetradecanoyl-[acp] + NAD+ <=> trans-Tetradec-2-enoyl-[acp] + NADH + H+ (R04966, EC 1.3.1.9). Catalysed by enoyl-[acyl-carrier protein] reductase I: Bphyt_2502; enoyl-[acyl-carrier protein] reductase / trans-2-enoyl-CoA reductase (NAD+): Bphyt_2012. Alternatively: Tetradecanoyl-[acp] + NADP+ <=> trans-Tetradec-2-enoyl-[acp] + NADPH + H+ (R04967, EC 1.3.1.10). Catalysed by enoyl-[acyl-carrier protein] reductase I: Bphyt_2502.
25) Tetradecanoyl-[acp] + Malonyl-[acyl-carrier protein] <=> 3-Oxohexadecanoyl-[acp]. Tetradecanoyl-[acp] + Malonyl-[acyl-carrier protein] <=> 3-Oxohexadecanoyl-[acp] + CO2 + Acyl-carrier protein (R04968, EC 2.3.1.179, 2.3.1.41). Catalysed by 3-oxoacyl-[acyl-carrier-protein] synthase I: Bphyt_3050, Bphyt_3054; 3-oxoacyl-[acyl-carrier-protein] synthase II: Bphyt_2908, Bphyt_3051.
26) 3-Oxohexadecanoyl-[acp] <=> (3R)-3-Hydroxypalmitoyl-[acyl-carrier protein]. (3R)-3-Hydroxypalmitoyl-[acyl-carrier protein] + NADP+ <=> 3-Oxohexadecanoyl-[acp] + NADPH + H+ (R04543, EC 1.1.1.100). Catalysed by 3-oxoacyl-[acyl-carrier protein] reductase: Bphyt_0979, Bphyt_1094, Bphyt_1303, Bphyt_1428, Bphyt_1675, Bphyt_2144, Bphyt_2165, Bphyt_2392, Bphyt_2910, Bphyt_3052, Bphyt_4455, Bphyt_6213, Bphyt_6446, Bphyt_6655.
27) (3R)-3-Hydroxypalmitoyl-[acyl-carrier protein] <=> trans-Hexadec-2-enoyl-[acp]. (3R)-3-Hydroxypalmitoyl-[acyl-carrier protein] <=> trans-Hexadec-2-enoyl-[acp] + H2O (R04544, EC 4.2.1.59). Catalysed by 3-hydroxyacyl-[acyl-carrier-protein] dehydratase: Bphyt_2444.
28) trans-Hexadec-2-enoyl-[acp] <=> Hexadecanoyl-[acp]. Hexadecanoyl-[acp] + NAD+ <=> trans-Hexadec-2-enoyl-[acp] + NADH + H+ (R04969, EC 1.3.1.9). Catalysed by enoyl-[acyl-carrier protein] reductase I: Bphyt_2502; enoyl-[acyl-carrier protein] reductase / trans-2-enoyl-CoA reductase (NAD+): Bphyt_2012. Alternatively: Hexadecanoyl-[acp] + NADP+ <=> trans-Hexadec-2-enoyl-[acp] + NADPH + H+ (R04970, EC 1.3.1.10). Catalysed by enoyl-[acyl-carrier protein] reductase I: Bphyt_2502.

## beta-Oxidation (module M00087, complete in this genome)
1) Palmitoyl-CoA <=> trans-Hexadec-2-enoyl-CoA. Palmitoyl-CoA + FAD <=> trans-Hexadec-2-enoyl-CoA + FADH2 (R01279, EC 1.3.8.7, 1.3.99.-). Catalysed by acyl-CoA dehydrogenase: Bphyt_0141, Bphyt_1367, Bphyt_1718, Bphyt_6603, Bphyt_7164; acyl-CoA dehydrogenase: Bphyt_1676.
2) trans-Hexadec-2-enoyl-CoA <=> (S)-3-Hydroxyhexadecanoyl-CoA. (S)-3-Hydroxyhexadecanoyl-CoA <=> trans-Hexadec-2-enoyl-CoA + H2O (R04738, EC 4.2.1.17). Catalysed by enoyl-CoA hydratase: Bphyt_3485.
3) (S)-3-Hydroxyhexadecanoyl-CoA <=> 3-Oxopalmitoyl-CoA. (S)-3-Hydroxyhexadecanoyl-CoA + NAD+ <=> 3-Oxopalmitoyl-CoA + NADH + H+ (R04737, EC 1.1.1.35). Catalysed by 3-hydroxyacyl-CoA dehydrogenase: Bphyt_0662, Bphyt_1926, Bphyt_2736.
4) 3-Oxopalmitoyl-CoA <=> Tetradecanoyl-CoA + Acetyl-CoA. Tetradecanoyl-CoA + Acetyl-CoA <=> CoA + 3-Oxopalmitoyl-CoA (R03991, EC 2.3.1.16). Catalysed by acetyl-CoA acyltransferase: Bphyt_0663, Bphyt_5101.
5) Tetradecanoyl-CoA <=> trans-Tetradec-2-enoyl-CoA. Tetradecanoyl-CoA + FAD <=> trans-Tetradec-2-enoyl-CoA + FADH2 (R03990, EC 1.3.8.7, 1.3.99.-). Catalysed by acyl-CoA dehydrogenase: Bphyt_0141, Bphyt_1367, Bphyt_1718, Bphyt_6603, Bphyt_7164; acyl-CoA dehydrogenase: Bphyt_1676.
6) trans-Tetradec-2-enoyl-CoA <=> (S)-3-Hydroxytetradecanoyl-CoA. (S)-3-Hydroxytetradecanoyl-CoA <=> trans-Tetradec-2-enoyl-CoA + H2O (R04740, EC 4.2.1.17). Catalysed by enoyl-CoA hydratase: Bphyt_3485.
7) (S)-3-Hydroxytetradecanoyl-CoA <=> 3-Oxotetradecanoyl-CoA. (S)-3-Hydroxytetradecanoyl-CoA + NAD+ <=> 3-Oxotetradecanoyl-CoA + NADH (R04739, EC 1.1.1.35). Catalysed by 3-hydroxyacyl-CoA dehydrogenase: Bphyt_0662, Bphyt_1926, Bphyt_2736.
8) 3-Oxotetradecanoyl-CoA <=> Lauroyl-CoA + Acetyl-CoA. Lauroyl-CoA + Acetyl-CoA <=> CoA + 3-Oxotetradecanoyl-CoA (R03858, EC 2.3.1.16). Catalysed by acetyl-CoA acyltransferase: Bphyt_0663, Bphyt_5101.
9) Lauroyl-CoA <=> 2-trans-Dodecenoyl-CoA. Lauroyl-CoA + FAD <=> 2-trans-Dodecenoyl-CoA + FADH2 (R03857, EC 1.3.8.7, 1.3.99.-). Catalysed by acyl-CoA dehydrogenase: Bphyt_0141, Bphyt_1367, Bphyt_1718, Bphyt_6603, Bphyt_7164; acyl-CoA dehydrogenase: Bphyt_1676.
10) 2-trans-Dodecenoyl-CoA <=> (S)-3-Hydroxydodecanoyl-CoA. (S)-3-Hydroxydodecanoyl-CoA <=> 2-trans-Dodecenoyl-CoA + H2O (R04170, EC 4.2.1.17). Catalysed by enoyl-CoA hydratase: Bphyt_3485.
11) (S)-3-Hydroxydodecanoyl-CoA <=> 3-Oxododecanoyl-CoA. (S)-3-Hydroxydodecanoyl-CoA + NAD+ <=> 3-Oxododecanoyl-CoA + NADH + H+ (R04741, EC 1.1.1.35). Catalysed by 3-hydroxyacyl-CoA dehydrogenase: Bphyt_0662, Bphyt_1926, Bphyt_2736.
12) 3-Oxododecanoyl-CoA <=> Decanoyl-CoA + Acetyl-CoA. Decanoyl-CoA + Acetyl-CoA <=> CoA + 3-Oxododecanoyl-CoA (R04742, EC 2.3.1.16). Catalysed by acetyl-CoA acyltransferase: Bphyt_0663, Bphyt_5101.
13) Decanoyl-CoA <=> trans-Dec-2-enoyl-CoA. Decanoyl-CoA + FAD <=> trans-Dec-2-enoyl-CoA + FADH2 (R04754, EC 1.3.8.7, 1.3.99.-). Catalysed by acyl-CoA dehydrogenase: Bphyt_0141, Bphyt_1367, Bphyt_1718, Bphyt_6603, Bphyt_7164; acyl-CoA dehydrogenase: Bphyt_1676.
14) trans-Dec-2-enoyl-CoA <=> (S)-Hydroxydecanoyl-CoA. (S)-Hydroxydecanoyl-CoA <=> trans-Dec-2-enoyl-CoA + H2O (R04744, EC 4.2.1.17). Catalysed by enoyl-CoA hydratase: Bphyt_3485.
15) (S)-Hydroxydecanoyl-CoA <=> 3-Oxodecanoyl-CoA. (S)-Hydroxydecanoyl-CoA + NAD+ <=> 3-Oxodecanoyl-CoA + NADH + H+ (R04743, EC 1.1.1.35). Catalysed by 3-hydroxyacyl-CoA dehydrogenase: Bphyt_0662, Bphyt_1926, Bphyt_2736.
16) 3-Oxodecanoyl-CoA <=> Octanoyl-CoA + Acetyl-CoA. Octanoyl-CoA + Acetyl-CoA <=> CoA + 3-Oxodecanoyl-CoA (R03778, EC 2.3.1.16). Catalysed by acetyl-CoA acyltransferase: Bphyt_0663, Bphyt_5101.
17) Octanoyl-CoA <=> trans-Oct-2-enoyl-CoA. Octanoyl-CoA + FAD <=> trans-Oct-2-enoyl-CoA + FADH2 (R03777, EC 1.3.8.7, 1.3.99.-). Catalysed by acyl-CoA dehydrogenase: Bphyt_0141, Bphyt_1367, Bphyt_1718, Bphyt_6603, Bphyt_7164; acyl-CoA dehydrogenase: Bphyt_1676.
18) trans-Oct-2-enoyl-CoA <=> (S)-3-Hydroxyoctanoyl-CoA. (S)-3-Hydroxyoctanoyl-CoA <=> trans-Oct-2-enoyl-CoA + H2O (R04746, EC 4.2.1.17). Catalysed by enoyl-CoA hydratase: Bphyt_3485.
19) (S)-3-Hydroxyoctanoyl-CoA <=> 3-Oxooctanoyl-CoA. (S)-3-Hydroxyoctanoyl-CoA + NAD+ <=> 3-Oxooctanoyl-CoA + NADH + H+ (R04745, EC 1.1.1.35). Catalysed by 3-hydroxyacyl-CoA dehydrogenase: Bphyt_0662, Bphyt_1926, Bphyt_2736.
20) 3-Oxooctanoyl-CoA <=> Hexanoyl-CoA + Acetyl-CoA. Hexanoyl-CoA + Acetyl-CoA <=> CoA + 3-Oxooctanoyl-CoA (R04747, EC 2.3.1.16). Catalysed by acetyl-CoA acyltransferase: Bphyt_0663, Bphyt_5101.
21) Hexanoyl-CoA <=> trans-Hex-2-enoyl-CoA. Hexanoyl-CoA + FAD <=> trans-Hex-2-enoyl-CoA + FADH2 (R04751, EC 1.3.8.1, 1.3.8.7, 1.3.99.-). Catalysed by butyryl-CoA dehydrogenase: Bphyt_0459; acyl-CoA dehydrogenase: Bphyt_0141, Bphyt_1367, Bphyt_1718, Bphyt_6603, Bphyt_7164; acyl-CoA dehydrogenase: Bphyt_1676.
22) trans-Hex-2-enoyl-CoA <=> (S)-Hydroxyhexanoyl-CoA. (S)-Hydroxyhexanoyl-CoA <=> trans-Hex-2-enoyl-CoA + H2O (R04749, EC 4.2.1.17). Catalysed by enoyl-CoA hydratase: Bphyt_3485.
23) (S)-Hydroxyhexanoyl-CoA <=> 3-Oxohexanoyl-CoA. (S)-Hydroxyhexanoyl-CoA + NAD+ <=> 3-Oxohexanoyl-CoA + NADH + H+ (R04748, EC 1.1.1.35). Catalysed by 3-hydroxyacyl-CoA dehydrogenase: Bphyt_0662, Bphyt_1926, Bphyt_2736.
24) 3-Oxohexanoyl-CoA <=> Butanoyl-CoA + Acetyl-CoA. Acetyl-CoA + Butanoyl-CoA <=> CoA + 3-Oxohexanoyl-CoA (R01177, EC 2.3.1.16, 2.3.1.9). Catalysed by acetyl-CoA C-acetyltransferase: Bphyt_0461, Bphyt_1673, Bphyt_1844, Bphyt_1850, Bphyt_1927, Bphyt_4419; acetyl-CoA acyltransferase: Bphyt_0663, Bphyt_5101.
25) Butanoyl-CoA <=> Crotonoyl-CoA. Butanoyl-CoA + FAD <=> FADH2 + Crotonoyl-CoA (R01175, EC 1.3.8.1, 1.3.8.7, 1.3.99.-). Catalysed by butyryl-CoA dehydrogenase: Bphyt_0459; acyl-CoA dehydrogenase: Bphyt_0141, Bphyt_1367, Bphyt_1718, Bphyt_6603, Bphyt_7164; acyl-CoA dehydrogenase: Bphyt_1676.
26) Crotonoyl-CoA <=> (S)-3-Hydroxybutanoyl-CoA. (S)-3-Hydroxybutanoyl-CoA <=> Crotonoyl-CoA + H2O (R03026, EC 4.2.1.17). Catalysed by enoyl-CoA hydratase: Bphyt_3485.
27) (S)-3-Hydroxybutanoyl-CoA <=> Acetoacetyl-CoA. (S)-3-Hydroxybutanoyl-CoA + NAD+ <=> Acetoacetyl-CoA + NADH + H+ (R01975, EC 1.1.1.35). Catalysed by 3-hydroxyacyl-CoA dehydrogenase: Bphyt_0662, Bphyt_1926, Bphyt_2736.
28) Acetoacetyl-CoA <=> Acetyl-CoA. 2 Acetyl-CoA <=> CoA + Acetoacetyl-CoA (R00238, EC 2.3.1.16, 2.3.1.9). Catalysed by acetyl-CoA C-acetyltransferase: Bphyt_0461, Bphyt_1673, Bphyt_1844, Bphyt_1850, Bphyt_1927, Bphyt_4419; acetyl-CoA acyltransferase: Bphyt_0663, Bphyt_5101.

## Citrate cycle (TCA cycle, Krebs cycle) (module M00009, complete in this genome)
1) Acetyl-CoA + Oxaloacetate <=> Citrate. Citrate + CoA <=> Acetyl-CoA + H2O + Oxaloacetate (R00351, EC 2.3.3.1, 2.3.3.5). Catalysed by citrate synthase: Bphyt_3184, Bphyt_4213, Bphyt_5525, Bphyt_6851; 2-methylcitrate synthase: Bphyt_6081, Bphyt_6860.
2) Citrate <=> Isocitrate. Citrate <=> cis-Aconitate + H2O (R01325, EC 4.2.1.3). Catalysed by aconitate hydratase 2 / 2-methylisocitrate dehydratase: Bphyt_2047; aconitate hydratase A / 2-methylisocitrate dehydratase: Bphyt_6863. Then: Isocitrate <=> cis-Aconitate + H2O (R01900, EC 4.2.1.3). Catalysed by aconitate hydratase 2 / 2-methylisocitrate dehydratase: Bphyt_2047; aconitate hydratase A / 2-methylisocitrate dehydratase: Bphyt_6863. Alternatively: Citrate <=> Isocitrate (R01324, EC 4.2.1.3). Catalysed by aconitate hydratase 2 / 2-methylisocitrate dehydratase: Bphyt_2047; aconitate hydratase A / 2-methylisocitrate dehydratase: Bphyt_6863.
3) Isocitrate <=> 2-Oxoglutarate. Isocitrate + NADP+ <=> Oxalosuccinate + NADPH + H+ (R01899, EC 1.1.1.42). Catalysed by isocitrate dehydrogenase: Bphyt_3169, Bphyt_4080. Then: Oxalosuccinate <=> 2-Oxoglutarate + CO2 (R00268, EC 1.1.1.42). Catalysed by isocitrate dehydrogenase: Bphyt_3169, Bphyt_4080. Alternatively: Isocitrate + NADP+ <=> 2-Oxoglutarate + CO2 + NADPH + H+ (R00267, EC 1.1.1.42). Catalysed by isocitrate dehydrogenase: Bphyt_3169, Bphyt_4080.
4) 2-Oxoglutarate + Enzyme N6-(lipoyl)lysine => [Dihydrolipoyllysine-residue succinyltransferase] S-succinyldihydrolipoyllysine. 2-Oxoglutarate + Thiamin diphosphate <=> 3-Carboxy-1-hydroxypropyl-ThPP + CO2 (R00621, EC 1.2.4.2). Catalysed by 2-oxoglutarate dehydrogenase E1 component: Bphyt_1640, Bphyt_2120. Then: 3-Carboxy-1-hydroxypropyl-ThPP + Enzyme N6-(lipoyl)lysine <=> [Dihydrolipoyllysine-residue succinyltransferase] S-succinyldihydrolipoyllysine + Thiamin diphosphate (R03316, EC 1.2.4.2). Catalysed by 2-oxoglutarate dehydrogenase E1 component: Bphyt_1640, Bphyt_2120. Alternatively: 2-Oxoglutarate + Enzyme N6-(lipoyl)lysine <=> [Dihydrolipoyllysine-residue succinyltransferase] S-succinyldihydrolipoyllysine + CO2 (R01700, EC 1.2.4.2). Catalysed by 2-oxoglutarate dehydrogenase E1 component: Bphyt_1640, Bphyt_2120.
5) [Dihydrolipoyllysine-residue succinyltransferase] S-succinyldihydrolipoyllysine => Succinyl-CoA + Enzyme N6-(dihydrolipoyl)lysine. Succinyl-CoA + Enzyme N6-(dihydrolipoyl)lysine <=> CoA + [Dihydrolipoyllysine-residue succinyltransferase] S-succinyldihydrolipoyllysine (R02570, EC 2.3.1.61). Catalysed by 2-oxoglutarate dehydrogenase E2 component (dihydrolipoamide succinyltransferase): Bphyt_1641.
6) Enzyme N6-(dihydrolipoyl)lysine <=> Enzyme N6-(lipoyl)lysine. Enzyme N6-(dihydrolipoyl)lysine + NAD+ <=> Enzyme N6-(lipoyl)lysine + NADH + H+ (R07618, EC 1.8.1.4). Catalysed by dihydrolipoyl dehydrogenase: Bphyt_1642, Bphyt_2589.
7) Succinyl-CoA <=> Succinate. ATP + Succinate + CoA <=> ADP + Orthophosphate + Succinyl-CoA (R00405, EC 6.2.1.5). Catalysed by succinyl-CoA synthetase alpha subunit: Bphyt_3291; succinyl-CoA synthetase beta subunit: Bphyt_3292. Alternatively: Succinyl-CoA + Acetate <=> Acetyl-CoA + Succinate (R10343, EC 2.8.3.18). Catalysed by succinyl-CoA:acetate CoA-transferase: Bphyt_4800.
8) Succinate <=> Fumarate. Quinone + Succinate <=> Hydroquinone + Fumarate (R02164, EC 1.3.5.1). Catalysed by succinate dehydrogenase flavoprotein subunit: Bphyt_6854; succinate dehydrogenase iron-sulfur subunit: Bphyt_6853; succinate dehydrogenase cytochrome b subunit: Bphyt_6856; succinate dehydrogenase membrane anchor subunit: Bphyt_6855.
9) Fumarate <=> (S)-Malate. (S)-Malate <=> Fumarate + H2O (R01082, EC 4.2.1.2). Catalysed by fumarate hydratase, class I: Bphyt_1413; fumarate hydratase, class II: Bphyt_2947.
10) (S)-Malate <=> Oxaloacetate. (S)-Malate + NAD+ <=> Oxaloacetate + NADH + H+ (R00342, EC 1.1.1.37). Catalysed by malate dehydrogenase: Bphyt_6858.

## Tetrahydrofolate biosynthesis, GTP => THF (module M00126, complete in this genome)
1) GTP <=> Formamidopyrimidine nucleoside triphosphate. GTP + H2O <=> Formamidopyrimidine nucleoside triphosphate (R00428, EC 3.5.4.16). Catalysed by GTP cyclohydrolase IA: Bphyt_4310; GTP cyclohydrolase IB: Bphyt_6780.
2) Formamidopyrimidine nucleoside triphosphate <=> 2,5-Diaminopyrimidine nucleoside triphosphate. Formamidopyrimidine nucleoside triphosphate + H2O <=> 2,5-Diaminopyrimidine nucleoside triphosphate + Formate (R05046, EC 3.5.4.16). Catalysed by GTP cyclohydrolase IA: Bphyt_4310; GTP cyclohydrolase IB: Bphyt_6780.
3) 2,5-Diaminopyrimidine nucleoside triphosphate <=> 2,5-Diamino-6-(5'-triphosphoryl-3',4'-trihydroxy-2'-oxopentyl)-amino-4-oxopyrimidine (R05048, EC 3.5.4.16). Catalysed by GTP cyclohydrolase IA: Bphyt_4310; GTP cyclohydrolase IB: Bphyt_6780.
4) 2,5-Diamino-6-(5'-triphosphoryl-3',4'-trihydroxy-2'-oxopentyl)-amino-4-oxopyrimidine <=> 7,8-Dihydroneopterin 3'-triphosphate. 7,8-Dihydroneopterin 3'-triphosphate + H2O <=> 2,5-Diamino-6-(5'-triphosphoryl-3',4'-trihydroxy-2'-oxopentyl)-amino-4-oxopyrimidine (R04639, EC 3.5.4.16). Catalysed by GTP cyclohydrolase IA: Bphyt_4310; GTP cyclohydrolase IB: Bphyt_6780.
5) 7,8-Dihydroneopterin 3'-triphosphate <=> Dihydroneopterin phosphate. 7,8-Dihydroneopterin 3'-triphosphate + H2O <=> Dihydroneopterin phosphate + Diphosphate (R04638, EC 3.6.1.67). Catalysed by dihydroneopterin triphosphate diphosphatase: Bphyt_0657.
6) Dihydroneopterin phosphate <=> 7,8-Dihydroneopterin. Reaction R04621.
7) 7,8-Dihydroneopterin <=> 6-(Hydroxymethyl)-7,8-dihydropterin. 7,8-Dihydroneopterin <=> Glycolaldehyde + 6-(Hydroxymethyl)-7,8-dihydropterin (R03504, EC 4.1.2.25). Catalysed by 7,8-dihydroneopterin aldolase/epimerase/oxygenase: Bphyt_3731.
8) 6-(Hydroxymethyl)-7,8-dihydropterin <=> 6-Hydroxymethyl-7,8-dihydropterin diphosphate. ATP + 6-(Hydroxymethyl)-7,8-dihydropterin <=> AMP + 6-Hydroxymethyl-7,8-dihydropterin diphosphate (R03503, EC 2.7.6.3). Catalysed by 2-amino-4-hydroxy-6-hydroxymethyldihydropteridine diphosphokinase: Bphyt_0743.
9) From the product of step 7: 6-(Hydroxymethyl)-7,8-dihydropterin <=> Dihydropteroate. 6-(Hydroxymethyl)-7,8-dihydropterin + 4-Aminobenzoate <=> Dihydropteroate + H2O (R03066, EC 2.5.1.15). Catalysed by dihydropteroate synthase: Bphyt_2861.
10) From the product of step 8: 6-Hydroxymethyl-7,8-dihydropterin diphosphate <=> Dihydropteroate. 6-Hydroxymethyl-7,8-dihydropterin diphosphate + 4-Aminobenzoate <=> Diphosphate + Dihydropteroate (R03067, EC 2.5.1.15). Catalysed by dihydropteroate synthase: Bphyt_2861.
11) Dihydropteroate <=> Dihydrofolate. ATP + Dihydropteroate + L-Glutamate <=> ADP + Orthophosphate + Dihydrofolate (R02237, EC 6.3.2.12, 6.3.2.17). Catalysed by dihydrofolate synthase / folylpolyglutamate synthase: Bphyt_6838.
12) Dihydrofolate <=> Tetrahydrofolate. Tetrahydrofolate + NAD+ <=> Dihydrofolate + NADH + H+ (R00936, EC 1.5.1.3). Catalysed by dihydrofolate reductase: Bphyt_2964. Alternatively: Tetrahydrofolate + NADP+ <=> Dihydrofolate + NADPH + H+ (R00939, EC 1.5.1.3). Catalysed by dihydrofolate reductase: Bphyt_2964.

## De novo purine biosynthesis, PRPP + glutamine => IMP (module M00048, complete in this genome)
1) 5-Phospho-alpha-D-ribose 1-diphosphate + L-Glutamine <=> 5-Phosphoribosylamine. 5-Phosphoribosylamine + Diphosphate + L-Glutamate <=> L-Glutamine + 5-Phospho-alpha-D-ribose 1-diphosphate + H2O (R01072, EC 2.4.2.14). Catalysed by amidophosphoribosyltransferase: Bphyt_6835.
2) 5-Phosphoribosylamine <=> 5'-Phosphoribosylglycinamide. ATP + 5-Phosphoribosylamine + Glycine <=> ADP + Orthophosphate + 5'-Phosphoribosylglycinamide (R04144, EC 6.3.4.13). Catalysed by phosphoribosylamine---glycine ligase: Bphyt_1300.
3) 5'-Phosphoribosylglycinamide <=> 5'-Phosphoribosyl-N-formylglycinamide. 10-Formyltetrahydrofolate + 5'-Phosphoribosylglycinamide <=> Tetrahydrofolate + 5'-Phosphoribosyl-N-formylglycinamide (R04325, EC 2.1.2.2). Catalysed by phosphoribosylglycinamide formyltransferase 1: Bphyt_3157. Alternatively: Formate + ATP + 5'-Phosphoribosylglycinamide <=> ADP + Orthophosphate + 5'-Phosphoribosyl-N-formylglycinamide (R06974, EC 6.3.1.21). Catalysed by phosphoribosylglycinamide formyltransferase 2: Bphyt_1245.
4) 5'-Phosphoribosyl-N-formylglycinamide <=> 2-(Formamido)-N1-(5'-phosphoribosyl)acetamidine. ATP + 5'-Phosphoribosyl-N-formylglycinamide + L-Glutamine + H2O <=> ADP + Orthophosphate + 2-(Formamido)-N1-(5'-phosphoribosyl)acetamidine + L-Glutamate (R04463, EC 6.3.5.3). Catalysed by phosphoribosylformylglycinamidine synthase: Bphyt_1917.
5) 2-(Formamido)-N1-(5'-phosphoribosyl)acetamidine <=> Aminoimidazole ribotide. ATP + 2-(Formamido)-N1-(5'-phosphoribosyl)acetamidine <=> ADP + Orthophosphate + Aminoimidazole ribotide (R04208, EC 6.3.3.1). Catalysed by phosphoribosylformylglycinamidine cyclo-ligase: Bphyt_0748.
6) Aminoimidazole ribotide <=> 5-Carboxyamino-1-(5-phospho-D-ribosyl)imidazole. ATP + Aminoimidazole ribotide + HCO3- <=> ADP + Orthophosphate + 5-Carboxyamino-1-(5-phospho-D-ribosyl)imidazole (R07404, EC 6.3.4.18). Catalysed by 5-(carboxyamino)imidazole ribonucleotide synthase: Bphyt_3272.
7) 5-Carboxyamino-1-(5-phospho-D-ribosyl)imidazole <=> 1-(5-Phospho-D-ribosyl)-5-amino-4-imidazolecarboxylate (R07405, EC 5.4.99.18). Catalysed by 5-(carboxyamino)imidazole ribonucleotide mutase: Bphyt_3273.
